Gut microbiome atlas model msp_1034: Tyrosine metabolism
Organism: Anaeroglobus geminatus (metagenomic species pangenome msp_1034)
7 reactions.
The model file names no subsystems; reactions are grouped by the subsystem or pathway that their identifiers have in BiGG, VMH, KEGG or MetaCyc, so a group may be only a fragment of its pathway.

1. 3-Fumarylpyruvate acylhydrolase (rxn00801), EC 3.7.1.5
   H2O + 3-Fumarylpyruvate -> Pyruvate + H+ + Fumarate  (cytosol)

2. S-Adenosyl-L-methionine:catechol O-methyltransferase (rxn01838), EC 2.1.1.6
   S-Adenosyl-L-methionine + Arterenol -> S-Adenosyl-homocysteine + H+ + L-Normetanephrine  (cytosol)

3. S-Adenosyl-L-methionine:catechol O-methyltransferase (rxn02367), EC 2.1.1.6
   S-Adenosyl-L-methionine + Homoprotocatechuate <-> S-Adenosyl-homocysteine + H+ + Homovanillate  (cytosol)

4. S-Adenosyl-L-methionine:catechol O-methyltransferase (rxn03339), EC 2.1.1.6
   S-Adenosyl-L-methionine + Dihydroxymandelic acid <-> S-Adenosyl-homocysteine + H+ + Vanillylmandelic acid  (cytosol)

5. S-Adenosyl-L-methionine:catechol O-methyltransferase (rxn02088), EC 2.1.1.6
   S-Adenosyl-L-methionine + L-Adrenaline -> S-Adenosyl-homocysteine + H+ + L-Metanephrine  (cytosol)

6. S-Adenosyl-L-methionine:catechol O-methyltransferase (rxn02994), EC 2.1.1.6
   S-Adenosyl-L-methionine + Dopamine -> S-Adenosyl-homocysteine + H+ + 3-Methoxytyramine  (cytosol)

7. S-Adenosyl-L-methionine:catechol O-methyltransferase (rxn03334), EC 2.1.1.6
   S-Adenosyl-L-methionine + 3,4-Dihydroxyphenylethyleneglycol -> S-Adenosyl-homocysteine + H+ + 3-Methoxy-4-hydroxyphenylethyleneglycol  (cytosol)